Path2Models BMID000000142016: Sesquiterpenoid and triterpenoid biosynthesis
Organism: Sulfolobus islandicus (strain Y.N.15.51 / Yellowstone #2)
3 reactions and 1 gene.
The model assigns no subsystems; reactions are grouped by the KEGG pathway of their KEGG reaction, so a group may be only a fragment of its pathway. Arrows are two-way because the pipeline did not curate directions.

reaction | equation | compartment | EC | gene rule | PMID
MNXR59177_i: farnesyl-diphosphate:farnesyl-diphosphate farnesyltransferase | 2 Farnesyl diphosphate ⇌ diphosphate(3-) + presqualene diphosphate | intracellular | 2.5.1.-, 2.5.1.103, 2.5.1.21, 2.5.1.96 | MetaCyc_GHVO_933_MONOMER | -
MNXR8602_i: presqualene-diphosphate diphosphate-lyase (reducing, squalene-forming) | H(+) + presqualene diphosphate + NADPH ⇌ diphosphate(3-) + squalene + NADP(+) | intracellular | 1.3.1.-, 1.3.1.96, 2.5.1.21 | MetaCyc_GHVO_933_MONOMER | -
MNXR4898_i: squalene,NADPH:oxygen oxidoreductase (2,3-epoxidizing) | H(+) + squalene + dioxygen + NADPH ⇌ (S)-2,3-epoxysqualene + H2O + NADP(+) | intracellular | 1.14.13.132, 1.14.99.7 | - | -